Folate biosynthesis in an organism or community that the file does not name
Subsystem of SRR9220524.asm1 (Gibbons-Lab/2021_microbiome_course_data), a genome-scale metabolic model of an organism or community that the file does not name. It holds 6 reactions and 1 gene.
The model file names no subsystems; reactions are grouped by the subsystem or pathway that their identifiers have in BiGG, VMH, KEGG or MetaCyc, so a group may be only a fragment of its pathway.

1. DACL
   4-aminobenzoate-glutamate + H2O + H+ <=> 4-Aminobenzoate + D-Glutamate  (cytosol)

2. Dihydropteroate synthase
   2 Amino 4 hydroxy 6 hydroxymethyl 7 8 dihydropteridine + 4-Aminobenzoate => Dihydropteroate + H2O  (cytosol)

3. Dihydrofolate:NAD+ oxidoreductase, EC 1.5.1.3
   Folate + H+ + NADH => 7,8-Dihydrofolate + NAD+  (cytosol)
   Genes: k141_24_23

4. Dihydroneopterin aldolase
   Dihydroneopterin => 2 Amino 4 hydroxy 6 hydroxymethyl 7 8 dihydropteridine + Glycolaldehyde  (cytosol)

5. 5,6,7,8-Tetrahydrofolate:NAD+ oxidoreductase, EC 1.5.1.3
   Folate + 2 H+ + 2 NADH => 2 NAD+ + 5,6,7,8-Tetrahydrofolate  (cytosol)
   Genes: k141_24_23

6. 5,6,7,8-Tetrahydrofolate:NADP+ oxidoreductase, EC 1.5.1.3
   Folate + 2 H+ + 2 NADPH => 2 NADP+ + 5,6,7,8-Tetrahydrofolate  (cytosol)
   Genes: k141_24_23